AGORA2 Staphylococcus aureus subsp aureus GR1: Terpenoid backbone biosynthesis
Organism: Staphylococcus aureus subsp aureus GR1
7 reactions and 5 genes.

1. geranylgeranyltranstransferase, EC 2.5.1.81
   2-trans,6-trans,10-trans-geranylgeranyl diphosphate(3-) + Isopentenyl diphosphate => all-trans-Pentaprenyl diphosphate + Diphosphate  (cytosol)
   Genes: OOK_RS0109510 or OOK_RS0109500

2. trans-pentaprenyltranstransferase, EC 2.5.1.90
   Isopentenyl diphosphate + all-trans-Pentaprenyl diphosphate => all-trans-Hexaprenyl diphosphate + Diphosphate  (cytosol)
   Genes: OOK_RS0109510 or OOK_RS0109500

3. trans-hexaprenyltranstransferase, EC 2.5.1.30
   all-trans-Hexaprenyl diphosphate + Isopentenyl diphosphate => all-trans-Heptaprenyl diphosphate + Diphosphate  (cytosol)
   Genes: OOK_RS0109510 and OOK_RS0109500

4. all-trans-Heptaprenyltransferase, EC 2.5.1.90
   all-trans-Heptaprenyl diphosphate + Isopentenyl diphosphate => all-trans-Octaprenyl diphosphate + Diphosphate  (cytosol)

5. 2-C-methyl-D-erythritol 4-phosphate cytidylyltransferase, EC 2.7.7.60
   2-C-methyl-D-erythritol 4-phosphate + CTP + H+ => 4-(cytidine 5-diphospho)-2-C-methyl-D-erythritol + Diphosphate  (cytosol)
   Genes: OOK_RS0110275 or OOK_RS0110295

6. 4-(cytidine 5-diphospho)-2-C-methyl-D-erythritol kinase, EC 2.7.1.148
   4-(cytidine 5-diphospho)-2-C-methyl-D-erythritol + ATP => 2-phospho-4-(cytidine 5-diphospho)-2-C-methyl-D-erythritol + ADP + H+  (cytosol)
   Genes: OOK_RS0101855

7. prenyl transferase, EC 2.5.1.30
   Farnesyl diphosphate + 4 Isopentenyl diphosphate => all-trans-Heptaprenyl diphosphate + 4 Diphosphate  (cytosol)

Genes: OOK_RS0101855, OOK_RS0109510, OOK_RS0109500, OOK_RS0110275, OOK_RS0110295